One subsystem of Rectum.out.p_ctg.gfa.seq.fa.len.circular.fa.137 (ParkinsonLab/ChickenGIT_modeling), a genome-scale metabolic model of an organism or community that the file does not name: 5 reactions and 2 genes.

1. murein D,D-carboxypeptidase (murein5p5p) (periplasm), EC 3.4.16.4
   H2O + two linked disacharide pentapeptide murein units (uncrosslinked, middle of chain) <-> D-Alanine + two linked disacharide pentapeptide and tetrapeptide murein units (uncrosslinked, middle of chain)  (cytosol)
   Genes: Rectum_out_p_ctg_gfa_seq_fa_len_circular_168641_170563 or Rectum_out_p_ctg_gfa_seq_fa_len_circular_59163_56983

2. murein D,D-carboxypeptidase (murein5px4p) (periplasm), EC 3.4.16.4
   D-Alanine + two disacharide linked murein units, tetrapeptide corsslinked tetrapeptide (A2pm->D-ala) (middle of chain) -> H2O + two disacharide linked murein units, pentapeptide crosslinked tetrapeptide (A2pm->D-ala) (middle of chain)  (cytosol)
   Genes: Rectum_out_p_ctg_gfa_seq_fa_len_circular_168641_170563 or Rectum_out_p_ctg_gfa_seq_fa_len_circular_59163_56983

3. murein D,D-carboxypeptidase (murein5px4px4p) (periplasm), EC 3.4.16.4
   D-Alanine + three disacharide linked murein units (tetrapeptide crosslinked tetrapeptide (A2pm->D-ala) & tetrapeptide corsslinked tetrapeptide (A2pm->D-ala)) (middle of chain) -> H2O + three disacharide linked murein units (pentapeptide crosslinked tetrapeptide (A2pm->D-ala) tetrapeptide corsslinked tetrapeptide (A2pm->D-ala)) (middle of chain)  (cytosol)
   Genes: Rectum_out_p_ctg_gfa_seq_fa_len_circular_168641_170563 or Rectum_out_p_ctg_gfa_seq_fa_len_circular_59163_56983

4. murein D,D-carboxypeptidase (murein5p4p) (periplasm), EC 3.4.16.4
   H2O + two linked disacharide pentapeptide and tetrapeptide murein units (uncrosslinked, middle of chain) <-> D-Alanine + two linked disacharide tetrapeptide murein units (uncrosslinked, middle of chain)  (cytosol)
   Genes: Rectum_out_p_ctg_gfa_seq_fa_len_circular_168641_170563 or Rectum_out_p_ctg_gfa_seq_fa_len_circular_59163_56983

5. murein D,D-carboxypeptidase (murein5p3p) (periplasm), EC 3.4.16.4
   H2O + two linked disacharide pentapeptide and tripeptide murein units (uncrosslinked, middle of chain) <-> D-Alanine + two linked disacharide tetrapeptide and tripeptide murein units (uncrosslinked, middle of chain)  (cytosol)
   Genes: Rectum_out_p_ctg_gfa_seq_fa_len_circular_168641_170563 or Rectum_out_p_ctg_gfa_seq_fa_len_circular_59163_56983

Genes: Rectum_out_p_ctg_gfa_seq_fa_len_circular_168641_170563, Rectum_out_p_ctg_gfa_seq_fa_len_circular_59163_56983

Subsystem: peptidoglycan maturation (meso-diaminopimelate containing)